Polyketide sugar unit biosynthesis in Nostoc azollae (strain 0708)
Subsystem of Path2Models BMID000000140677, a genome-scale metabolic model of Nostoc azollae (strain 0708). It holds 2 reactions and 4 genes.
The model assigns no subsystems; reactions are grouped by the KEGG pathway of their KEGG reaction, so a group may be only a fragment of its pathway. Arrows are two-way because the pipeline did not curate directions.

1. dTDP-4-dehydro-6-deoxy-D-glucose 3,5-epimerase (MNXR20325_i), EC 5.1.3.13
   dTDP-4-dehydro-6-deoxy-L-mannose(2-) <=> dTDP-4-dehydro-6-deoxy-alpha-D-glucose  (intracellular)
   Genes: Aazo_0586 or Aazo_3128

2. dTDPglucose 4,6-hydro-lyase (MNXR5009_i), EC 4.2.1.46
   H2O + dTDP-4-dehydro-6-deoxy-alpha-D-glucose <=> dTDP-alpha-D-glucose  (intracellular)
   Genes: Aazo_0590 or Aazo_2627

Genes: Aazo_0586, Aazo_3128, Aazo_0590, Aazo_2627